EMBL GEMs Vibrio campbellii ATCC BAA 1116 ATCC BAA 1116 BB120: Nucleotide Salvage Pathway
Organism: Vibrio campbellii ATCC BAA 1116 ATCC BAA 1116 BB120
126 reactions and 76 genes.
The model file names no subsystems; reactions are grouped by the subsystem or pathway that their identifiers have in BiGG, VMH, KEGG or MetaCyc, so a group may be only a fragment of its pathway.

1. 2',3'-cyclic-nucleotide phosphodiesterase (UMP) (periplasm), EC 3.1.4.16
   2',3'-Cyclic UMP + H2O → 3'-UMP + H+  (periplasm)
   Genes: WP_086028401.1

2. 3'-nucleotidase (UMP) (periplasm), EC 3.1.3.6
   3'-UMP + H2O → Phosphate + Uridine  (periplasm)
   Genes: WP_086028401.1

3. 2',3'-cyclic-nucleotide phosphodiesterase (CMP) (periplasm), EC 3.1.4.16
   2',3'-Cyclic CMP + H2O → 3'-cmp + H+  (periplasm)
   Genes: WP_086028401.1

4. 3'-nucleotidase (CMP) (periplasm), EC 3.1.3.6
   3'-cmp + H2O → Cytidine + Phosphate  (periplasm)
   Genes: WP_086028401.1

5. 2',3'-cyclic-nucleotide phosphodiesterase (AMP) (periplasm), EC 3.1.4.16
   2',3'-Cyclic AMP + H2O → 3'-AMP + H+  (periplasm)
   Genes: WP_086028401.1

6. 3'-nucleotidase (AMP) (periplasm), EC 3.1.3.6
   3'-AMP + H2O → Adenosine + Phosphate  (periplasm)
   Genes: WP_086028401.1

7. 2',3'-cyclic-nucleotide phosphodiesterase (GMP) (periplasm), EC 3.1.4.16
   2',3'-Cyclic GMP + H2O → 3'-GMP + H+  (periplasm)
   Genes: WP_086028401.1

8. 3'-nucleotidase (GMP) (periplasm), EC 3.1.3.6
   3'-GMP + H2O → Guanosine + Phosphate  (periplasm)
   Genes: WP_086028401.1

9. Adenylate kinase, EC 2.7.4.3
   AMP + ATP ⇌ 2 ADP  (cytosol)
   Genes: adk

10. Adentylate kinase (GTP), EC 2.7.4.4
   AMP + GTP ⇌ ADP + GDP  (cytosol)
   Genes: adk

11. Adenylate cyclase, EC 4.6.1.1
   ATP → CAMP + Diphosphate  (cytosol)
   Genes: WP_012126596.1 or WP_012127909.1 or WP_012128374.1

12. 3',5'-cyclic-nucleotide phosphodiesterase, EC 3.1.4.53
   CAMP + H2O → AMP + H+  (cytosol)
   Genes: WP_012126969.1 or WP_012129110.1 or WP_012129388.1

13. Ap4A synthetase, EC 2.7.7
   2 ATP + H+ → P1,P4-Bis(5'-adenosyl) tetraphosphate + Diphosphate  (cytosol)
   Genes: WP_012127032.1

14. Ap4A hydrolase, EC 3.6.1.41
   P1,P4-Bis(5'-adenosyl) tetraphosphate + H2O → 2 ADP + 2 H+  (cytosol)
   Genes: WP_012126917.1

15. ATP amine hydrolysis (spontaneous), EC 3.5.4.18
   ATP + H+ + H2O → ITP + Ammonium  (cytosol)
   Genes: none (spontaneous)

16. Adentylate kinase (ITP)
   AMP + ITP ⇌ ADP + IDP  (cytosol)
   Genes: adk

17. Nucleoside-triphosphatase (ITP), EC 3.6.1.5
   H2O + ITP → H+ + IDP + Phosphate  (cytosol)
   Genes: WP_041853416.1 or WP_041853445.1

18. Nucleoside triphosphate pyrophosphorylase (itp), EC 3.6.1.8
   H2O + ITP → H+ + IMP + Diphosphate  (cytosol)
   Genes: WP_012128945.1

19. 5'-nucleotidase (IMP), EC 3.1.3.5
   H2O + IMP → Inosine + Phosphate  (cytosol)
   Genes: WP_012127206.1 or WP_012128910.1

20. Inosine hydrolase, EC 3.2.2.8
   H2O + Inosine → Hypoxanthine + D-Ribose  (cytosol)
   Genes: WP_012128564.1

21. Hypoxanthine phosphoribosyltransferase (Hypoxanthine), EC 2.4.2.8
   Hypoxanthine + 5-Phospho-alpha-D-ribose 1-diphosphate → IMP + Diphosphate  (cytosol)
   Genes: C1N50_RS13140 or hpt

22. Purine-nucleoside phosphorylase (Inosine), EC 2.4.2.15
   Inosine + Phosphate ⇌ Hypoxanthine + Alpha-D-Ribose 1-phosphate  (cytosol)
   Genes: deoD or WP_012129635.1

23. Purine-nucleoside phosphorylase (Deoxyinosine), EC 2.4.2.4
   Deoxyinosine + Phosphate ⇌ 2-Deoxy-D-ribose 1-phosphate + Hypoxanthine  (cytosol)
   Genes: deoD or WP_012129635.1

24. Deoxyuridine phosphorylase, EC 2.4.2.4
   Deoxyuridine + Phosphate ⇌ 2-Deoxy-D-ribose 1-phosphate + Uracil  (cytosol)
   Genes: deoD or WP_012129635.1 or WP_021017992.1

25. Purine-nucleoside phosphorylase (Deoxyadenosine), EC 2.4.2.1
   Deoxyadenosine + Phosphate ⇌ 2-Deoxy-D-ribose 1-phosphate + Adenine  (cytosol)
   Genes: deoD or WP_012129635.1

26. Purine-nucleoside phosphorylase (Deoxyguanosine), EC 2.4.2.4
   Deoxyguanosine + Phosphate ⇌ 2-Deoxy-D-ribose 1-phosphate + Guanine  (cytosol)
   Genes: deoD or WP_012129635.1

27. Thymidine phosphorylase, EC 2.4.2.4
   Phosphate + Thymidine ⇌ 2-Deoxy-D-ribose 1-phosphate + Thymine  (cytosol)
   Genes: WP_021017992.1

28. Guanine deaminase, EC 3.5.4.3
   Guanine + H+ + H2O → Ammonium + Xanthine  (cytosol)
   Genes: WP_012127595.1

29. Purine-nucleoside phosphorylase (Xanthosine), EC 2.4.2.1
   Phosphate + Xanthosine ⇌ Alpha-D-Ribose 1-phosphate + Xanthine  (cytosol)
   Genes: deoD or WP_012129635.1

30. Purine-nucleoside phosphorylase (Adenosine), EC 2.4.2.1
   Adenosine + Phosphate ⇌ Adenine + Alpha-D-Ribose 1-phosphate  (cytosol)
   Genes: deoD or WP_012129635.1

31. Adenine deaminase, EC 3.5.4.2
   Adenine + H+ + H2O → Hypoxanthine + Ammonium  (cytosol)
   Genes: WP_012129810.1

32. Adenine phosphoribosyltransferase, EC 2.4.2.8
   Adenine + 5-Phospho-alpha-D-ribose 1-diphosphate → AMP + Diphosphate  (cytosol)
   Genes: WP_012128595.1

33. Purine-nucleoside phosphorylase (Guanosine), EC 2.4.2.15
   Guanosine + Phosphate ⇌ Guanine + Alpha-D-Ribose 1-phosphate  (cytosol)
   Genes: deoD or WP_012129635.1

34. Guanine phosphoribosyltransferase, EC 2.4.2.8
   Guanine + 5-Phospho-alpha-D-ribose 1-diphosphate → GMP + Diphosphate  (cytosol)
   Genes: C1N50_RS13140 or hpt

35. Guanylate kinase (GMP:ATP), EC 2.7.4.8
   ATP + GMP ⇌ ADP + GDP  (cytosol)
   Genes: WP_012126798.1

36. 5'-nucleotidase (GMP), EC 3.1.3.5
   GMP + H2O → Guanosine + Phosphate  (cytosol)
   Genes: WP_012127206.1 or WP_012128910.1 or WP_038863590.1

37. Guanosine kinase, EC 2.7.1.73
   ATP + Guanosine → ADP + GMP + H+  (cytosol)
   Genes: WP_010646129.1

38. Pyrimidine-nucleoside phosphorylase (uracil), EC 2.4.2.3
   Phosphate + Uridine ⇌ Alpha-D-Ribose 1-phosphate + Uracil  (cytosol)
   Genes: udp

39. Uracil phosphoribosyltransferase, EC 2.4.2.9
   5-Phospho-alpha-D-ribose 1-diphosphate + Uracil → Diphosphate + UMP  (cytosol)
   Genes: upp

40. 5'-nucleotidase (UMP), EC 3.1.3.5
   H2O + UMP → Phosphate + Uridine  (cytosol)
   Genes: WP_012127206.1 or WP_012128910.1 or WP_012129566.1 or WP_012130079.1 or WP_038863590.1

41. Uridine kinase (GTP:Uridine), EC 2.7.1.48
   GTP + Uridine → GDP + H+ + UMP  (cytosol)
   Genes: udk

42. UMP kinase, EC 2.7.4.4
   ATP + UMP ⇌ ADP + UDP  (cytosol)
   Genes: cmk or WP_012128697.1

43. Xanthine phosphoribosyltransferase, EC 2.4.2.8
   5-Phospho-alpha-D-ribose 1-diphosphate + Xanthine → Diphosphate + Xanthosine 5'-phosphate  (cytosol)
   Genes: C1N50_RS13140

44. 5'-nucleotidase (XMP), EC 3.1.3.5
   H2O + Xanthosine 5'-phosphate → Phosphate + Xanthosine  (cytosol)
   Genes: WP_012127206.1 or WP_012128910.1 or WP_038863590.1

45. Xanthosine hydrolase, EC 3.2.2.1
   H2O + Xanthosine → D-Ribose + Xanthine  (cytosol)
   Genes: WP_012128564.1

46. Insosine kinase, EC 2.7.1.73
   ATP + Inosine → ADP + H+ + IMP  (cytosol)
   Genes: WP_010646129.1

47. Cytosine deaminase, EC 3.5.4.1
   Cytosine + H+ + H2O → Ammonium + Uracil  (cytosol)
   Genes: WP_011999542.1

48. Cytidylate kinase (CMP), EC 2.7.4.25
   ATP + CMP ⇌ ADP + CDP  (cytosol)
   Genes: cmk

49. Nucleoside-diphosphate kinase (ATP:CDP), EC 2.7.4.6
   ATP + CDP ⇌ ADP + CTP  (cytosol)
   Genes: adk or ndk

50. Nucleoside-triphosphatase (CTP), EC 3.6.1.5
   CTP + H2O → CDP + H+ + Phosphate  (cytosol)
   Genes: WP_041853445.1

51. Ribonucleoside-diphosphate reductase (CDP), EC 1.17.4.1
   CDP + Reduced thioredoxin → DCDP + H2O + Oxidized thioredoxin  (cytosol)
   Genes: trxA or (WP_012128327.1 and WP_012128328.1) or (trxA and WP_012128327.1 and WP_012128328.1) or (WP_012128327.1 and WP_012128328.1 and WP_021018240.1)

52. Cytidylate kinase (dCMP), EC 2.7.4.25
   ATP + DCMP ⇌ ADP + DCDP  (cytosol)
   Genes: cmk

53. Nucleoside-diphosphate kinase (ATP:dCDP), EC 2.7.4.6
   ATP + DCDP ⇌ ADP + DCTP  (cytosol)
   Genes: adk or ndk

54. DCTP deaminase, EC 3.5.4.13
   DCTP + H+ + H2O → DUTP + Ammonium  (cytosol)
   Genes: WP_005534538.1 or WP_012129577.1 or WP_012129578.1

55. Nucleoside-diphosphate kinase (ATP:dUDP), EC 2.7.4.6
   ATP + DUDP ⇌ ADP + DUTP  (cytosol)
   Genes: adk or ndk

56. Nucleoside triphosphate pyrophosphorylase (dctp), EC 3.6.1.65
   DCTP + H2O → DCMP + H+ + Diphosphate  (cytosol)
   Genes: WP_012128913.1 or WP_012129255.1

57. 5'-nucleotidase (dCMP), EC 3.1.3.89
   DCMP + H2O → Deoxycytidine + Phosphate  (cytosol)
   Genes: WP_012127206.1 or WP_012128910.1 or WP_038863590.1 or WP_041853219.1

58. Deoxycytidine deaminase, EC 3.5.4.5
   Deoxycytidine + H+ + H2O → Deoxyuridine + Ammonium  (cytosol)
   Genes: WP_012127844.1

59. Deoxyuridine kinase (ATP:Deoxyuridine), EC 2.7.1.21
   ATP + Deoxyuridine → ADP + DUMP + H+  (cytosol)
   Genes: WP_021017805.1

60. 5'-nucleotidase (dUMP), EC 3.1.3.89
   DUMP + H2O → Deoxyuridine + Phosphate  (cytosol)
   Genes: WP_012127206.1 or WP_012128910.1 or WP_012129566.1 or WP_012130079.1 or WP_038863590.1 or WP_041853219.1

61. Thymidylate synthase, EC 2.1.1.45
   DUMP + 5,10-Methylenetetrahydrofolate → 7,8-Dihydrofolate + DTMP  (cytosol)
   Genes: WP_012127039.1 or WP_012129261.1

62. DTMP kinase, EC 2.7.4.9
   ATP + DTMP ⇌ ADP + DTDP  (cytosol)
   Genes: tmk

63. Nucleoside-diphosphate kinase (ATP:dTDP), EC 2.7.4.6
   ATP + DTDP ⇌ ADP + DTTP  (cytosol)
   Genes: adk or ndk

64. Nucleoside triphosphate pyrophosphorylase (dttp), EC 3.6.1.19
   DTTP + H2O → DTMP + H+ + Diphosphate  (cytosol)
   Genes: WP_012128913.1

65. 5'-nucleotidase (dTMP), EC 3.1.3.89
   DTMP + H2O → Phosphate + Thymidine  (cytosol)
   Genes: WP_012127206.1 or WP_012128910.1 or WP_012129566.1 or WP_012130079.1 or WP_038863590.1 or WP_041853219.1

66. Thymidine kinase (ATP:thymidine), EC 2.7.1.21
   ATP + Thymidine → ADP + DTMP + H+  (cytosol)
   Genes: WP_021017805.1

67. Uridylate kinase (dUMP), EC 2.7.4.9
   ATP + DUMP ⇌ ADP + DUDP  (cytosol)
   Genes: WP_012128697.1

68. Nucleoside triphosphate pyrophosphorylase (ctp), EC 3.6.1.8
   CTP + H2O → CMP + H+ + Diphosphate  (cytosol)
   Genes: WP_012128913.1 or WP_012129255.1

69. Ribonucleoside triphosphate reductase  CTP, EC 1.17.4.2
   CTP + Reduced thioredoxin → DCTP + H2O + Oxidized thioredoxin  (cytosol)
   Genes: WP_012129314.1

70. Ribonucleoside-triphosphate reductase (CTP) (flavodoxin)
   CTP + Flavodoxin (reduced) - obsolete → DCTP + H2O + Flavodoxin (oxidized) - obsolete  (cytosol)
   Genes: (fldB and WP_012129314.1) or (fldA and WP_012129314.1) or (nrdG and fldB and WP_012129314.1 and WP_012130049.1) or (nrdG and fldA and WP_012129314.1 and WP_012130049.1)

71. Ribonucleoside-triphosphate reductase (CTP) (flavodoxin)
   CTP + 2 Flavodoxin reduced + 2 H+ → DCTP + 2 Flavodoxin semi oxidized + H2O  (cytosol)
   Genes: (fldB and WP_012129314.1) or (fldA and WP_012129314.1) or (nrdG and fldB and WP_012129314.1 and WP_012130049.1) or (nrdG and fldA and WP_012129314.1 and WP_012130049.1)

72. Diguanylate cyclase
   2 GTP → 2 Diphosphate + Cyclic diguanosine monophosphate  (cytosol)
   Genes: C1N50_RS14240 or WP_011999261.1 or WP_011999280.1 or WP_012126744.1 or WP_012127009.1 or WP_012127776.1 or WP_012127942.1 or WP_012128044.1 or WP_012128235.1 or WP_012129070.1 or WP_012129326.1 or WP_021017937.1 or WP_021017957.1 or WP_041853542.1

73. GTP amine hydrolysis (spontaneous)
   GTP + H+ + H2O → Ammonium + XTP  (cytosol)
   Genes: none (spontaneous)

74. Nucleoside triphosphate pyrophosphorylase (xtp), EC 3.6.1.66
   H2O + XTP → H+ + Diphosphate + Xanthosine 5'-phosphate  (cytosol)
   Genes: WP_012128945.1

75. Linear diguanylate phosphodiesterase
   H2O + 5-Phosphoguanylyl(3->5)guanosine → 2 GMP + H+  (cytosol)

76. Nucleoside-diphosphate kinase (ATP:GDP), EC 2.7.4.6
   ATP + GDP ⇌ ADP + GTP  (cytosol)
   Genes: adk or ndk

77. Nucleoside-diphosphate kinase (ATP:UDP), EC 2.7.4.6
   ATP + UDP ⇌ ADP + UTP  (cytosol)
   Genes: adk or ndk

78. Nucleoside triphosphate pyrophosphorylase (utp), EC 3.6.1.8
   H2O + UTP → H+ + Diphosphate + UMP  (cytosol)
   Genes: WP_012128913.1

79. Ribonucleoside triphosphate reductase  UTP, EC 1.17.4.2
   Reduced thioredoxin + UTP → DUTP + H2O + Oxidized thioredoxin  (cytosol)
   Genes: WP_012129314.1

80. Ribonucleoside-triphosphate reductase (UTP) (flavodoxin)
   UTP + Flavodoxin (reduced) - obsolete → DUTP + H2O + Flavodoxin (oxidized) - obsolete  (cytosol)
   Genes: (fldB and WP_012129314.1) or (fldA and WP_012129314.1) or (nrdG and fldB and WP_012129314.1 and WP_012130049.1) or (nrdG and fldA and WP_012129314.1 and WP_012130049.1)

81. Ribonucleoside-triphosphate reductase (UTP) (flavodoxin)
   2 Flavodoxin reduced + 2 H+ + UTP → DUTP + 2 Flavodoxin semi oxidized + H2O  (cytosol)
   Genes: (fldB and WP_012129314.1) or (fldA and WP_012129314.1) or (nrdG and fldB and WP_012129314.1 and WP_012130049.1) or (nrdG and fldA and WP_012129314.1 and WP_012130049.1)

82. Nicotinate-nucleotide adenylyltransferase, EC 2.7.7.18
   ATP + H+ + Nicotinate D-ribonucleotide ⇌ Deamino-NAD+ + Diphosphate  (cytosol)

83. 5'-nucleotidase (XMP), EC 3.1.3.5
   H2O + Xanthosine 5'-phosphate → Phosphate + Xanthosine  (periplasm)
   Genes: WP_012127206.1

84. 5'-nucleotidase (IMP), EC 3.1.3.5
   H2O + IMP → Inosine + Phosphate  (periplasm)
   Genes: WP_012127206.1

85. 5'-nucleotidase (dIMP) (periplasm)
   DIMP + H2O → Deoxyinosine + Phosphate  (periplasm)
   Genes: WP_012127206.1

86. 5'-nucleotidase (dUMP), EC 3.1.3.89
   DUMP + H2O → Deoxyuridine + Phosphate  (periplasm)
   Genes: WP_012127206.1

87. 5'-nucleotidase (UMP), EC 3.1.3.5
   H2O + UMP → Phosphate + Uridine  (periplasm)
   Genes: WP_012127206.1

88. 5'-nucleotidase (dCMP), EC 3.1.3.89
   DCMP + H2O → Deoxycytidine + Phosphate  (periplasm)
   Genes: WP_012127206.1

89. 5'-nucleotidase (CMP), EC 3.1.3.91
   CMP + H2O → Cytidine + Phosphate  (cytosol)
   Genes: WP_012127206.1 or WP_012128910.1 or WP_038863590.1

90. Cytidine deaminase, EC 3.5.4.5
   Cytidine + H+ + H2O → Ammonium + Uridine  (cytosol)
   Genes: WP_012127844.1

91. Cytidine kinase (GTP), EC 2.7.1.48
   Cytidine + GTP → CMP + GDP + H+  (cytosol)
   Genes: udk

92. 5'-nucleotidase (CMP), EC 3.1.3.91
   CMP + H2O → Cytidine + Phosphate  (periplasm)
   Genes: WP_012127206.1

93. 5'-nucleotidase (dTMP), EC 3.1.3.89
   DTMP + H2O → Phosphate + Thymidine  (periplasm)
   Genes: WP_012127206.1

94. 5'-nucleotidase (dAMP), EC 3.1.3.89
   DAMP + H2O → Deoxyadenosine + Phosphate  (periplasm)
   Genes: WP_012127206.1

95. 5'-nucleotidase (AMP), EC 3.1.3.5
   AMP + H2O → Adenosine + Phosphate  (cytosol)
   Genes: WP_012127206.1 or WP_012128910.1 or WP_038863590.1

96. Adenosine deaminase, EC 3.5.4.4
   Adenosine + H+ + H2O → Inosine + Ammonium  (cytosol)
   Genes: WP_012126760.1 or WP_012129865.1

97. Adenosine kinase, EC 2.7.1.74
   Adenosine + ATP → ADP + AMP + H+  (cytosol)
   Genes: adk

98. 5'-nucleotidase (AMP), EC 3.1.3.5
   AMP + H2O → Adenosine + Phosphate  (periplasm)
   Genes: WP_012127206.1

99. 5'-nucleotidase (dGMP), EC 3.1.3.89
   DGMP + H2O → Deoxyguanosine + Phosphate  (periplasm)
   Genes: WP_012127206.1

100. 5'-nucleotidase (GMP), EC 3.1.3.5
   GMP + H2O → Guanosine + Phosphate  (periplasm)
   Genes: WP_012127206.1

101. Nucleoside-triphosphatase (GTP), EC 3.6.5.6
   GTP + H2O → GDP + H+ + Phosphate  (cytosol)
   Genes: WP_041853445.1

102. Nucleoside triphosphate pyrophosphorylase (gtp), EC 3.6.1.8
   GTP + H2O → GMP + H+ + Diphosphate  (cytosol)
   Genes: WP_012126992.1 or WP_012127946.1 or WP_012128913.1

103. Nucleoside triphosphate pyrophosphorylase (atp), EC 3.6.1.8
   ATP + H2O → AMP + H+ + Diphosphate  (cytosol)
   Genes: WP_012128913.1

104. Nucleoside triphosphate tripolyhydrolase
   GTP + H2O → Guanosine + Inorganic triphosphate  (cytosol)
   Genes: WP_021017859.1

105. Ribonucleoside-diphosphate reductase (ADP), EC 1.17.4.1
   ADP + Reduced thioredoxin → DADP + H2O + Oxidized thioredoxin  (cytosol)
   Genes: trxA or (WP_012128327.1 and WP_012128328.1) or (trxA and WP_012128327.1 and WP_012128328.1) or (WP_012128327.1 and WP_012128328.1 and WP_021018240.1)

106. Deoxyadenylate kinase, EC 2.7.4.3
   ATP + DAMP ⇌ ADP + DADP  (cytosol)
   Genes: adk or WP_012126958.1

107. Nucleoside-diphosphate kinase (ATP:dADP), EC 2.7.4.6
   ATP + DADP ⇌ ADP + DATP  (cytosol)
   Genes: adk or ndk

108. DATP amine hydrolysis (spontaneous)
   DATP + H+ + H2O → DITP + Ammonium  (cytosol)
   Genes: none (spontaneous)

109. Nucleoside triphosphate pyrophosphorylase (ditp), EC 3.6.1.66
   DITP + H2O → DIMP + H+ + Diphosphate  (cytosol)
   Genes: WP_012128945.1

110. 5'-nucleotidase (dIMP)
   DIMP + H2O → Deoxyinosine + Phosphate  (cytosol)
   Genes: WP_012128910.1 or WP_041853219.1

111. Nucleoside triphosphate pyrophosphorylase (datp), EC 3.6.1.19
   DATP + H2O → DAMP + H+ + Diphosphate  (cytosol)
   Genes: WP_012128913.1 or WP_012129255.1

112. 5'-nucleotidase (dAMP), EC 3.1.3.89
   DAMP + H2O → Deoxyadenosine + Phosphate  (cytosol)
   Genes: WP_012127206.1 or WP_012128910.1 or WP_038863590.1 or WP_041853219.1

113. Deoxyadenosine deaminase, EC 3.5.4.4
   Deoxyadenosine + H+ + H2O → Deoxyinosine + Ammonium  (cytosol)
   Genes: WP_012126760.1 or WP_012129865.1

114. Ribonucleoside-diphosphate reductase (GDP), EC 1.17.4.1
   GDP + Reduced thioredoxin → DGDP + H2O + Oxidized thioredoxin  (cytosol)
   Genes: trxA or (WP_012128327.1 and WP_012128328.1) or (trxA and WP_012128327.1 and WP_012128328.1) or (WP_012128327.1 and WP_012128328.1 and WP_021018240.1)

115. Deoxyguanylate kinase (dGMP:ATP), EC 2.7.4.8
   ATP + DGMP ⇌ ADP + DGDP  (cytosol)
   Genes: WP_012126798.1

116. Nucleoside-diphosphate kinase (ATP:dGDP), EC 2.7.4.6
   ATP + DGDP ⇌ ADP + DGTP  (cytosol)
   Genes: adk or ndk

117. Nucleoside triphosphate pyrophosphorylase (dgtp), EC 3.6.1.19
   DGTP + H2O → DGMP + H+ + Diphosphate  (cytosol)
   Genes: WP_012126992.1 or WP_012127946.1 or WP_012128913.1

118. 5'-nucleotidase (dGMP), EC 3.1.3.89
   DGMP + H2O → Deoxyguanosine + Phosphate  (cytosol)
   Genes: WP_012127206.1 or WP_012128910.1 or WP_038863590.1 or WP_041853219.1

119. Nucleoside triphosphate tripolyhydrolase, EC 3.1.5.1
   DGTP + H2O → Deoxyguanosine + Inorganic triphosphate  (cytosol)
   Genes: WP_021017859.1

120. Ribonucleoside-diphosphate reductase (UDP), EC 1.17.4.1
   Reduced thioredoxin + UDP → DUDP + H2O + Oxidized thioredoxin  (cytosol)
   Genes: trxA or (WP_012128327.1 and WP_012128328.1) or (trxA and WP_012128327.1 and WP_012128328.1) or (WP_012128327.1 and WP_012128328.1 and WP_021018240.1)

121. Ribonucleoside triphosphate reductase  ATP, EC 1.17.4.2
   ATP + Reduced thioredoxin → DATP + H2O + Oxidized thioredoxin  (cytosol)
   Genes: WP_012129314.1

122. Ribonucleoside-triphosphate reductase (ATP) (flavodoxin)
   ATP + Flavodoxin (reduced) - obsolete → DATP + H2O + Flavodoxin (oxidized) - obsolete  (cytosol)
   Genes: (fldB and WP_012129314.1) or (fldA and WP_012129314.1) or (nrdG and fldB and WP_012129314.1 and WP_012130049.1) or (nrdG and fldA and WP_012129314.1 and WP_012130049.1)

123. Ribonucleoside-triphosphate reductase (ATP) (flavodoxin)
   ATP + 2 Flavodoxin reduced + 2 H+ → DATP + 2 Flavodoxin semi oxidized + H2O  (cytosol)
   Genes: (fldB and WP_012129314.1) or (fldA and WP_012129314.1) or (nrdG and fldB and WP_012129314.1 and WP_012130049.1) or (nrdG and fldA and WP_012129314.1 and WP_012130049.1)

124. Ribonucleoside triphosphate reductase  GTP, EC 1.17.4.2
   GTP + Reduced thioredoxin → DGTP + H2O + Oxidized thioredoxin  (cytosol)
   Genes: WP_012129314.1

125. Ribonucleoside-triphosphate reductase (GTP) (flavodoxin)
   GTP + Flavodoxin (reduced) - obsolete → DGTP + H2O + Flavodoxin (oxidized) - obsolete  (cytosol)
   Genes: (fldB and WP_012129314.1) or (fldA and WP_012129314.1) or (nrdG and fldB and WP_012129314.1 and WP_012130049.1) or (nrdG and fldA and WP_012129314.1 and WP_012130049.1)

126. Ribonucleoside-triphosphate reductase (GTP) (flavodoxin)
   2 Flavodoxin reduced + GTP + 2 H+ → DGTP + 2 Flavodoxin semi oxidized + H2O  (cytosol)
   Genes: (fldB and WP_012129314.1) or (fldA and WP_012129314.1) or (nrdG and fldB and WP_012129314.1 and WP_012130049.1) or (nrdG and fldA and WP_012129314.1 and WP_012130049.1)